test_model (AzizBenA/iABA974_SoF1_GEM): Alanine and Aspartate Metabolism
Organism: an organism or community that the file does not name
6 reactions and 11 genes.
The model file names no subsystems; reactions are grouped by the subsystem or pathway that their identifiers have in BiGG, VMH, KEGG or MetaCyc, so a group may be only a fragment of its pathway.

1. Alanine racemase (ALAR), EC 5.1.1.1
   L-Alanine <=> D-Alanine  (cytosol)
   Genes: AAFOLC_09375 or AAFOLC_10310

2. D-Amino acid dehydrogenase (DAAD), EC 1.4.99.1
   D-Alanine + Flavin adenine dinucleotide oxidized + H2O => Flavin adenine dinucleotide reduced + Ammonium + Pyruvate  (cytosol)
   Genes: AAFOLC_10305 or AAFOLC_12295 or AAFOLC_19200

3. L-alanine transaminase (ALATA_L), EC 2.6.1.2
   2-Oxoglutarate + L-Alanine <=> L-Glutamate + Pyruvate  (cytosol)
   Genes: AAFOLC_05700 or AAFOLC_14095

4. Aspartate transaminase (ASPTA), EC 2.6.1.1
   2-Oxoglutarate + L-Aspartate <=> L-Glutamate + Oxaloacetate  (cytosol)
   Genes: AAFOLC_04000 or AAFOLC_05700 or AAFOLC_09940

5. E L-alanine-alpha-keto acid aminotransferase (ASPTA6), EC 2.6.1.12
   L-Alanine + Oxaloacetate <=> L-Aspartate + Pyruvate  (cytosol)
   Genes: AAFOLC_20155

6. Asparagine synthase (glutamine-hydrolysing) (ASNS1), EC 6.3.5.4
   L-Aspartate + ATP + L-Glutamine + H2O => AMP + L-Asparagine + L-Glutamate + H+ + Diphosphate  (cytosol)
   Genes: AAFOLC_18820